One subsystem of SRR9222405.asm1 (Gibbons-Lab/2021_microbiome_course_data), a genome-scale metabolic model of an organism or community that the file does not name: 4 reactions and 2 genes.
The model file names no subsystems; reactions are grouped by the subsystem or pathway that their identifiers have in BiGG, VMH, KEGG or MetaCyc, so a group may be only a fragment of its pathway.

1. GDP mannose 6 dehydrogenase
   GDP-D-mannose + H2O + 2 NAD+ → GDP D mannuronate + 3 H+ + 2 NADH  (cytosol)
   Genes: k141_541_42

2. Prealginate biosynthesis from KT2440
   5 GDP D mannuronate [cytosol] + H2O [cytosol] → 5 GDP [cytosol] + 5 H+ [periplasm] + Prealginate KT2440 beta 1 4 linked copolymers of beta D mannuronic acid 5 units [periplasm]

3. O Acetylation of Alginate  5 units   acetyl coa dependent
   5 Acetyl-CoA [cytosol] + Prealginate KT2440 beta 1 4 linked copolymers of beta D mannuronic acid 5 units [periplasm] → Alginate 5 units of D mannuronate completelly acetylated [periplasm] + 5 CoA [cytosol]
   Genes: k141_541_146

4. Alginate secretion  AlgE dependent
   Alginate 5 units of D mannuronate completelly acetylated [periplasm] → Alginate 5 units of D mannuronate completelly acetylated [extracellular space]

Genes: k141_541_146, k141_541_42

Subsystem: Alginate biosynthesis